# Cardiolipin Biosynthesis CL(16:0/22:5(7Z,10Z,13Z,16Z,19Z)/20:2(11Z,14Z)/22:5(4Z,7Z,10Z,13Z,16Z)) (SMP0208065)

Organism: Homo sapiens
Category: Metabolic

## Summary
Cardiolipin (CL) is an important component of the inner mitochondrial membrane where it constitutes about 20% of the total lipid composition. It is essential for the optimal function of numerous enzymes that are involved in mitochondrial energy metabolism (Wikipedia). Cardiolipin biosynthesis occurs mainly in the mitochondria, but there also exists an alternative synthesis route for CDP-diacylglycerol that takes place in the endoplasmic reticulum. This second route may supplement this pathway. All membrane-localized enzymes are coloured dark green in the image. First, dihydroxyacetone phosphate (or glycerone phosphate) from glycolysis is used by the cytosolic enzyme glycerol-3-phosphate dehydrogenase [NAD(+)] to synthesize sn-glycerol 3-phosphate. Second, the mitochondrial outer membrane enzyme glycerol-3-phosphate acyltransferase esterifies an acyl-group to the sn-1 position of sn-glycerol 3-phosphate to form 1-acyl-sn-glycerol 3-phosphate (lysophosphatidic acid or LPA). Third, the enzyme 1-acyl-sn-glycerol-3-phosphate acyltransferase converts LPA into phosphatidic acid (PA or 1,2-diacyl-sn-glycerol 3-phosphate) by esterifying an acyl-group to the sn-2 position of the glycerol backbone. PA is then transferred to the inner mitochondrial membrane to continue cardiolipin synthesis. Fourth, magnesium-dependent phosphatidate cytidylyltransferase catalyzes the conversion of PA into CDP-diacylglycerol. Fifth, CDP-diacylglycerol--glycerol-3-phosphate 3-phosphatidyltransferase synthesizes phosphatidylglycerophosphate (PGP). Sixth, phosphatidylglycerophosphatase and protein-tyrosine phosphatase dephosphorylates PGP to form phosphatidylglycerol (PG). Last, cardiolipin synthase catalyzes the synthesis of cardiolipin by transferring a phosphatidyl group from a second CDP-diacylglycerol to PG. It requires a divalent metal cation cofactor.

## Proteins
Glycerol-3-phosphate dehydrogenase [NAD(+)], cytoplasmic (GPD1, P21695); 1-Acyl-sn-glycerol-3-phosphate acyltransferase epsilon (AGPAT5, Q9NUQ2); Phosphatidate cytidylyltransferase 2 (CDS2, O95674); CDP-diacylglycerol--glycerol-3-phosphate 3-phosphatidyltransferase, mitochondrial (PGS1, Q32NB8); Phosphatidylglycerophosphatase and protein-tyrosine phosphatase 1 (PTPMT1, Q8WUK0); Cardiolipin synthase (CRLS1, Q9UJA2); Glycerol-3-phosphate acyltransferase

## Genes in the diagram
GPAM

## Metabolites
CDP-DG(16:0/22:5(7Z,10Z,13Z,16Z,19Z)); Clupanodonoyl-CoA; Coenzyme A; Cytidine monophosphate; Cytidine triphosphate; Dihydroxyacetone phosphate; Glycerol 3-phosphate; Hydrogen Ion; LysoPA(16:0/0:0); NAD; NADH; PA(16:0/22:5(7Z,10Z,13Z,16Z,19Z)); PG(16:0/16:0); PGP(16:0/22:5(7Z,10Z,13Z,16Z,19Z)); Phosphate; Pyrophosphate; Water

## Reactions among these elements
1. Dihydroxyacetone phosphate + NADH => Glycerol 3-phosphate + NAD; enzyme: Glycerol-3-phosphate dehydrogenase [NAD(+)], cytoplasmic (GPD1)
2. LysoPA(16:0/0:0) + Clupanodonoyl-CoA => PA(16:0/22:5(7Z,10Z,13Z,16Z,19Z)) + Coenzyme A; enzyme: 1-Acyl-sn-glycerol-3-phosphate acyltransferase epsilon (AGPAT5)
3. Cytidine triphosphate + PA(16:0/22:5(7Z,10Z,13Z,16Z,19Z)) => Pyrophosphate + CDP-DG(16:0/22:5(7Z,10Z,13Z,16Z,19Z)); enzyme: Phosphatidate cytidylyltransferase 2 (CDS2)
4. CDP-DG(16:0/22:5(7Z,10Z,13Z,16Z,19Z)) + Glycerol 3-phosphate => PGP(16:0/22:5(7Z,10Z,13Z,16Z,19Z)) + Cytidine monophosphate; enzyme: CDP-diacylglycerol--glycerol-3-phosphate 3-phosphatidyltransferase, mitochondrial (PGS1)

## References
PMID 16678169, PMID 21173190, PMID 22409430, PMID 18238778, PMID 16460752, PMID 24549054, PMID 7772607, PMID 14702039, PMID 17974005